De Novo Triacylglycerol Biosynthesis TG(16:0/22:6(4Z,7Z,10Z,13Z,16Z,19Z)/18:4(6Z,9Z,12Z,15Z)) (SMP0018239, PW019114)

Organism: Homo sapiens
Category: Metabolite Pathway / Metabolic

Summary:
A triglyceride (TG, triacylglycerol, TAG, or triacylglyceride) is an ester derived from glycerol and three fatty acids. Triglycerides are the main constituents of body fat in humans and other animals, as well as vegetable fat. They are also present in the blood to enable the bidirectional transference of adipose fat and blood glucose from the liver, and are a major component of human skin oils. (Wikipedia) De novo biosynthesis of triglycerides is also known as the phosphatidic acid pathway, and it is mainly associated with the liver and adipose tissue. All membrane-localized enzymes are coloured dark green in the image. First, dihydroxyacetone phosphate (or glycerone phosphate) from glycolysis is used by the cytosolic enzyme glycerol-3-phosphate dehydrogenase [NAD(+)] to synthesize sn-glycerol 3-phosphate. Second, the mitochondrial outer membrane enzyme glycerol-3-phosphate acyltransferase esterifies an acyl-group to the sn-1 position of sn-glycerol 3-phosphate to form 1-acyl-sn-glycerol 3-phosphate (lysophosphatidic acid or LPA). The next three steps are localized to the endoplasmic reticulum membrane. The enzyme 1-acyl-sn-glycerol-3-phosphate acyltransferase converts LPA into phosphatidic acid (1,2-diacyl-sn-glycerol 3-phosphate) by esterifying an acyl-group to the sn-2 position of the glycerol backbone. Next, magnesium-dependent phosphatidate phosphatase catalyzes the conversion of phosphatidic acid into diacylglycerol. Last, the enzyme diacylglycerol O-acyltransferase synthesizes triacylglycerol from diacylglycerol and a fatty acyl-CoA.

Reactions and transport:
1. NADH + Dihydroxyacetone phosphate + Hydrogen Ion => NAD + Glycerol 3-phosphate; catalysed by Glycerol-3-phosphate dehydrogenase [NAD(+)], cytoplasmic (GPD1)
2. Palmityl-CoA + Glycerol 3-phosphate => Coenzyme A + LPA(16:0/0:0); catalysed by Glycerol-3-phosphate acyltransferase 1, mitochondrial (GPAM)
3. Docosahexaenoyl-CoA + LPA(16:0/0:0) => Coenzyme A + PA(16:0/22:6(4Z,7Z,10Z,13Z,16Z,19Z)); catalysed by 1-acyl-sn-glycerol-3-phosphate acyltransferase alpha (AGPAT1)
4. Water + PA(16:0/22:6(4Z,7Z,10Z,13Z,16Z,19Z)) => DG(16:0/22:6(4Z,7Z,10Z,13Z,16Z,19Z)/0:0) + Phosphate; catalysed by Phosphatidate phosphatase LPIN1 (LPIN1)
5. DG(16:0/22:6(4Z,7Z,10Z,13Z,16Z,19Z)/0:0) + Stearidonoyl-CoA => Coenzyme A + TG(16:0/22:6(4Z,7Z,10Z,13Z,16Z,19Z)/18:4(6Z,9Z,12Z,15Z)); catalysed by Diacylglycerol O-acyltransferase 1 (DGAT1)

Linked pathways:
Glycolysis via Dihydroxyacetone phosphate

Proteins:
Glycerol-3-phosphate acyltransferase 1, mitochondrial (GPAM, Q9HCL2); Glycerol-3-phosphate dehydrogenase [NAD(+)], cytoplasmic (GPD1, P21695); 1-acyl-sn-glycerol-3-phosphate acyltransferase alpha (AGPAT1, Q99943); Diacylglycerol O-acyltransferase 1 (DGAT1, O75907); Phosphatidate phosphatase LPIN1 (LPIN1, Q14693)

Metabolites:
Coenzyme A; DG(16:0/22:6(4Z,7Z,10Z,13Z,16Z,19Z)/0:0); Dihydroxyacetone phosphate; Docosahexaenoyl-CoA; Glycerol 3-phosphate; Hydrogen Ion; LPA(16:0/0:0); NAD; NADH; PA(16:0/22:6(4Z,7Z,10Z,13Z,16Z,19Z)); Palmityl-CoA; Phosphate; Stearidonoyl-CoA; TG(16:0/22:6(4Z,7Z,10Z,13Z,16Z,19Z)/18:4(6Z,9Z,12Z,15Z)); Water

References:
PMID 18238778, PMID 21873652, PMID 16214399, PMID 8944226, PMID 24549054, PMID 7772607, PMID 14702039, PMID 17974005